Penicillin and cephalosporin biosynthesis - Bacillus sp. A260
KEGG pathway baaz00311
Organism: Bacillus sp. A260 (Prokaryotes > Bacteria > Bacilli > Bacillus)
Genes are placed on KEGG's reference pathway by orthology. The organism may not use every step.
Only part of this genome's gene assignments is listed here.
Class: Metabolism > Biosynthesis of other secondary metabolites

Penicillins (Penams) and cephalosporins (cephems) are beta-lactam antibiotics containing 6-aminopenicillanate (6-APA) and 7-aminocephalosporanate (7-ACA) nuclei, respectively. 6-APA and 7-ACA are key intermediates for a variety of semisynthetic penicillin and cephalosporin derivatives. Penicillins are produced only by fungi, while cephalosporins (including cephamycins) are produced by fungi and bacteria. Both antibiotics are synthesized from L-2-aminoadipate, L-cysteine and L-valine through a common pathway. It starts with the condensation of these three amino acids by the non-ribosomal peptide synthetase to form the tripeptide delta-(L-2-aminoadipyl)-L-cysteinyl-D-valine (ACV). The linear ACV tripeptide is then converted to bicyclic isopenicillin N by isopenicillin N synthase, in which the beta-lactam ring is formed. Isopenicillin N is the branch point of penicillin and cephalosporin pathways.

## Reactions
  Penicillin => 6-Aminopenicillanate. Penicillin + H2O <=> Carboxylate + 6-Aminopenicillanate (R02170, EC 3.5.1.11). Catalysed by penicillin V amidase: GD442_05080.
  Penicillin => Penicilloic acid. Penicillin + H2O <=> Penicilloic acid (R06363, EC 3.5.2.6). Catalysed by beta-lactamase class A: bla (GD442_11870), bla (GD442_15135).
